Glycolysis / Gluconeogenesis in Phocaeicola dorei
Subsystem of 357276.0 (lanl/friendlyNets), a genome-scale metabolic model of Phocaeicola dorei. It holds 14 reactions and 20 genes.
The model file names no subsystems; reactions are grouped by the subsystem or pathway that their identifiers have in BiGG, VMH, KEGG or MetaCyc, so a group may be only a fragment of its pathway.

reaction | equation | compartment | EC | gene rule | PMID
rxn00247_c0: ATP:oxaloacetate carboxy-lyase (transphosphorylating;phosphoenolpyruvate-forming) | Oxaloacetate + ATP → CO2 + Phosphoenolpyruvate + ADP | cytosol | 4.1.1.49 | pckA [WP_007833719.1] | -
rxn00459_c0: 2-phospho-D-glycerate hydro-lyase (phosphoenolpyruvate-forming) | 2-Phospho-D-glycerate ⇌ H2O + Phosphoenolpyruvate | cytosol | 4.2.1.11 | WP_117682057.1 or eno [WP_007837936.1] | -
rxn00148_c0: ATP:pyruvate 2-O-phosphotransferase | ATP + Pyruvate → ADP + Phosphoenolpyruvate + H+ | cytosol | 2.7.1.40 | pyk [WP_005850571.1] | -
rxn00781_c0: D-Glyceraldehyde-3-phosphate:NAD+ oxidoreductase(phosphorylating) | NAD + Phosphate + Glyceraldehyde3-phosphate ⇌ 1,3-Bisphospho-D-glycerate + NADH + H+ | cytosol | 1.2.1.12, 1.2.1.59 | gap [WP_005839282.1] | -
rxn01100_c0: ATP:3-phospho-D-glycerate 1-phosphotransferase | ATP + 3-Phosphoglycerate ⇌ ADP + 1,3-Bisphospho-D-glycerate | cytosol | 2.7.2.3 | GKD17_RS04330 [WP_007836912.1] | -
rxn02380_c0: beta-D-Glucose 6-phosphate ketol-isomerase | beta-D-Glucose 6-phosphate ⇌ D-fructose-6-phosphate | cytosol | 5.3.1.9 | GKD17_RS15655 [WP_007832087.1] | -
rxn00747_c0: D-glyceraldehyde-3-phosphate aldose-ketose-isomerase | Glyceraldehyde3-phosphate ⇌ Glycerone-phosphate | cytosol | 5.3.1.1 | tpiA [WP_007833141.1] | -
rxn01106_c0: 2-Phospho-D-glycerate 2,3-phosphomutase | 2-Phospho-D-glycerate ⇌ 3-Phosphoglycerate | cytosol | 5.4.2.1, 5.4.2.11, 5.4.2.12 | WP_007840657.1 or gpmI [WP_007841970.1] | -
rxn00543_c0: Ethanol:NAD+ oxidoreductase | Ethanol + NAD ⇌ NADH + H+ + Acetaldehyde | cytosol | 1.1.1.1, 1.1.1.71 | WP_087337668.1 | -
rxn00507_c0: Acetaldehyde:NADP+ oxidoreductase | H2O + NADP + Acetaldehyde ⇌ NADPH + Acetate + 2 H+ | cytosol | 1.2.1.3, 1.2.1.4, 1.2.1.5 | WP_007845947.1 | -
rxn00175_c0: Acetate:CoA ligase (AMP-forming) | ATP + CoA + Acetate → PPi + AMP + Acetyl-CoA + H+ | cytosol | 6.2.1.1 | WP_087338736.1 | -
rxn00011_c0: pyruvate:thiamin diphosphate acetaldehydetransferase (decarboxylating) | Pyruvate + TPP + H+ → 2-Hydroxyethyl-ThPP + CO2 | cytosol | 1.2.4.1, 2.2.1.6, 4.1.1.1 | ilvN [WP_007837721.1] and WP_087336716.1 | -
rxn00704_c0: alpha-D-Glucose 1-phosphate 1,6-phosphomutase | Glucose-1-phosphate ⇌ D-glucose-6-phosphate | cytosol | 5.4.2.2, 5.4.2.5 | GKD17_RS13900 [WP_007833248.1] | -
rxn01171_c0: D-glucose 1-epimerase | D-Glucose ⇌ beta-D-Glucose | cytosol | 5.1.3.3 | WP_007842438.1 or WP_007842439.1 or WP_054349334.1 or WP_008652927.1 | -

Genes: pckA, pyk, gap, GKD17_RS15655, tpiA, GKD17_RS04330, WP_007840657.1, gpmI, WP_087337668.1, ilvN, WP_087336716.1, WP_117682057.1, eno, WP_087338736.1, GKD17_RS13900, WP_007845947.1, WP_007842438.1, WP_007842439.1, WP_054349334.1, WP_008652927.1